KBase model GCF_000294515.1: Alternate Carbon Metabolism
Organism: Nocardiopsis alba ATCC BAA-2165
9 reactions and 7 genes.
The model file names no subsystems; reactions are grouped by the subsystem or pathway that their identifiers have in BiGG, VMH, KEGG or MetaCyc, so a group may be only a fragment of its pathway.

- Acetyl-CoA + Maltose -> CoA + Acetyl-maltose in the cytosol. Acetyl-CoA:maltose O-acetyltransferase (EC 2.3.1.79), encoded by B005_RS21340. KEGG R06251.
- Glycolate + Ubiquinone-8 <-> Glyoxalate + Ubiquinol-8 in the cytosol. Glycolate oxidase, encoded by B005_RS16210 and B005_RS16220 and B005_RS21555 and B005_RS16215.
- Glycolate + Menaquinone 8 -> Glyoxalate + Menaquinol 8 in the cytosol. Glycolate oxidase, encoded by B005_RS16215 and B005_RS16210 and B005_RS16220 and B005_RS21555.
- Glycolate + 2-Demethylmenaquinone 8 -> Glyoxalate + 2-Demethylmenaquinol 8 in the cytosol. Glycolate oxidase, encoded by B005_RS16210 and B005_RS16220 and B005_RS21555 and B005_RS16215.
- H2O + Maltopentaose <-> D-Glucose + Maltotetraose in the cytosol. Maltodextrin glucosidase (maltopentaose), encoded by B005_RS24635.
- H2O + Maltohexaose <-> D-Glucose + Maltopentaose in the cytosol. Maltodextrin glucosidase (maltohexaose), encoded by B005_RS24635.
- H2O + Maltotetraose <-> D-Glucose + Amylotriose in the cytosol. Maltodextrin glucosidase (maltotetraose), encoded by B005_RS24635.
- H2O + Maltoheptaose <-> D-Glucose + Maltohexaose in the cytosol. Maltodextrin glucosidase (maltoheptaose), encoded by B005_RS24635.
- Maltose + Maltohexaose <-> D-Glucose + Maltoheptaose in the cytosol. Amylomaltase (maltohexaose) (EC 2.4.1.25), encoded by B005_RS02370.